# Oxidative phosphorylation - Salmonella enterica subsp. enterica serovar Choleraesuis
KEGG pathway sec00190
Organism: Salmonella enterica subsp. enterica serovar Choleraesuis (Prokaryotes > Bacteria > Enterobacteria > Salmonella)
Genes are placed on KEGG's reference pathway by orthology. The organism may not use every step.
Class: Metabolism > Energy metabolism

[Reactions]
* Succinate + Quinone => Fumarate + Hydroquinone. Quinone + Succinate <=> Hydroquinone + Fumarate (R02164, EC 1.3.5.1). Catalysed by succinate dehydrogenase flavoprotein subunit: sdhA (SCH_0738); succinate dehydrogenase iron-sulfur subunit: sdhB (SCH_0739); succinate dehydrogenase cytochrome b subunit: sdhC (SCH_0737); succinate dehydrogenase flavoprotein subunit: frdA (SCH_4222); succinate dehydrogenase iron-sulfur subunit: frdB (SCH_4221); succinate dehydrogenase subunit C: frdC (SCH_4220); succinate dehydrogenase subunit D: frdD (SCH_4219).
* Ubiquinone + NADH + H+ => Ubiquinol + NAD+. Ubiquinone + NADH + H+ + 4 H+ <=> Ubiquinol + NAD+ + 4 H+ (R11945, EC 7.1.1.2). Catalysed by NADH-quinone oxidoreductase subunit A: nuoA (SCH_2328); NADH-quinone oxidoreductase subunit B: nuoB (SCH_2327); NADH-quinone oxidoreductase subunit E: nuoE (SCH_2325); NADH-quinone oxidoreductase subunit F: nuoF (SCH_2324); NADH-quinone oxidoreductase subunit G: nuoG (SCH_2323); NADH-quinone oxidoreductase subunit H: nuoH (SCH_2322); NADH-quinone oxidoreductase subunit I: nuoI (SCH_2321); NADH-quinone oxidoreductase subunit J: nuoJ (SCH_2320); NADH-quinone oxidoreductase subunit K: nuoK (SCH_2319); NADH-quinone oxidoreductase subunit L: nuoL (SCH_2318); NADH-quinone oxidoreductase subunit M: nuoM (SCH_2317); NADH-quinone oxidoreductase subunit N: nuoN (SCH_2316); NADH-quinone oxidoreductase subunit C/D: nuoC (SCH_2326).

[Other genes on the map]
* ybgT (SCH_0746): putative outer membrane lipoprotein [K00424; EC 7.1.1.7]
* cydA (SCH_0401): cytochrome BD2 subunit I [K00425; EC 7.1.1.7]
* cydA (SCH_0744): cytochrome d terminal oxidase, polypeptide subunit I [K00425; EC 7.1.1.7]
* cydB (SCH_0402): cytochrome BD2 subunit II [K00426; EC 7.1.1.7]
* cydB (SCH_0745): cytochrome d terminal oxidase polypeptide subunit II [K00426; EC 7.1.1.7]
* ppk (SCH_2498): polyphosphate kinase, component of RNA degradosome [K00937; EC 2.7.4.1]
* ppa (SCH_4288): inorganic pyrophosphatase [K01507; EC 3.6.1.1]
* atpB (SCH_3783): F-type H+-transporting ATPase subunit a [K02108]
* atpF (SCH_3781): F-type H+-transporting ATPase subunit b [K02109]
* atpL (SCH_3782): F-type H+-transporting ATPase subunit c [K02110]
* atpA (SCH_3779): membrane-bound ATP synthase, F1 sector, alpha-subunit [K02111; EC 7.1.2.2, 7.2.2.1]
* atpD (SCH_3777): membrane-bound ATP synthase, F1 sector, beta-subunit [K02112; EC 7.1.2.2, 7.2.2.1]
* atpH (SCH_3780): F-type H+-transporting ATPase subunit delta [K02113]
* atpC (SCH_3776): F-type H+-transporting ATPase subunit epsilon [K02114]
* atpG (SCH_3778): F-type H+-transporting ATPase subunit gamma [K02115]
* cyoE (SCH_0481): protohaeme IX farnesyltransferase (haeme O biosynthesis) [K02257; EC 2.5.1.141]
* cyoA (SCH_0485): cytochrome o ubiquinol oxidase subunit II [K02297; EC 7.1.1.3]
* cyoB (SCH_0484): cytochrome o ubiquinol oxidase subunit I [K02298; EC 7.1.1.3]
* cyoC (SCH_0483): cytochrome o ubiquinol oxidase subunit III [K02299]
* cyoD (SCH_0482): cytochrome o ubiquinol oxidase subunit IV [K02300]
* ndh (SCH_1161): respiratory NADH dehydrogenase 2; cupric reductase [K03885; EC 1.6.5.9]
* SCH_1787: hypothetical protein [K22501; EC 7.1.1.7]

[Modules complete in this genome]
* Fumarate reductase, prokaryotes (M00150)
* Cytochrome bd ubiquinol oxidase (M00153)
* NADH:quinone oxidoreductase, prokaryotes (M00144)
* Cytochrome o ubiquinol oxidase (M00417)
* F-type ATPase, prokaryotes and chloroplasts (M00157)
